Biosynthesis of secondary metabolites - Salinicoccus halodurans (part 1 of 2)
KEGG pathway shv01110
Organism: Salinicoccus halodurans (Prokaryotes > Bacteria > Bacilli > Salinicoccus)
The steps and any description are KEGG's general ones. This genome's genes are matched to them by orthology.
Class: Pathway map

## Valine/isoleucine biosynthesis, pyruvate => valine / 2-oxobutanoate => isoleucine (module M00019, complete in this genome)
Step 1: Pyruvate <=> (S)-2-Acetolactate. (S)-2-Acetolactate + CO2 <=> 2 Pyruvate (R00226, EC 2.2.1.6). Catalysed by acetolactate synthase I/II/III large subunit: AAT16_05190; acetolactate synthase I/III small subunit: AAT16_05195.
Step 2: (S)-2-Acetolactate <=> 3-Hydroxy-3-methyl-2-oxobutanoic acid (R05071, EC 1.1.1.86). Catalysed by ketol-acid reductoisomerase: AAT16_05200.
Step 3: 3-Hydroxy-3-methyl-2-oxobutanoic acid <=> (R)-2,3-Dihydroxy-3-methylbutanoate. (R)-2,3-Dihydroxy-3-methylbutanoate + NADP+ <=> 3-Hydroxy-3-methyl-2-oxobutanoic acid + NADPH + H+ (R04440, EC 1.1.1.86). Catalysed by ketol-acid reductoisomerase: AAT16_05200.
* Alternative to steps 2-3: (S)-2-Acetolactate => (R)-2,3-Dihydroxy-3-methylbutanoate. (R)-2,3-Dihydroxy-3-methylbutanoate + NADP+ <=> (S)-2-Acetolactate + NADPH + H+ (R04439, EC 1.1.1.86). Catalysed by ketol-acid reductoisomerase: AAT16_05200.
Step 4: (R)-2,3-Dihydroxy-3-methylbutanoate <=> 3-Methyl-2-oxobutanoic acid. (R)-2,3-Dihydroxy-3-methylbutanoate <=> 3-Methyl-2-oxobutanoic acid + H2O (R04441, EC 4.2.1.9). Catalysed by dihydroxy-acid dehydratase: AAT16_05185.
Step 5: 3-Methyl-2-oxobutanoic acid <=> L-Valine. L-Valine + 2-Oxoglutarate <=> 3-Methyl-2-oxobutanoic acid + L-Glutamate (R01214, EC 2.6.1.42). Catalysed by branched-chain amino acid aminotransferase: AAT16_12285.
Step 6: New starting compound: 2-Oxobutanoate <=> (S)-2-Aceto-2-hydroxybutanoate. Pyruvate + 2-Oxobutanoate <=> (S)-2-Aceto-2-hydroxybutanoate + CO2 (R08648, EC 2.2.1.6). Catalysed by acetolactate synthase I/II/III large subunit: AAT16_05190; acetolactate synthase I/III small subunit: AAT16_05195.
Step 7: (S)-2-Aceto-2-hydroxybutanoate <=> (R)-3-Hydroxy-3-methyl-2-oxopentanoate (R05069, EC 1.1.1.86). Catalysed by ketol-acid reductoisomerase: AAT16_05200.
Step 8: (R)-3-Hydroxy-3-methyl-2-oxopentanoate <=> (R)-2,3-Dihydroxy-3-methylpentanoate. (R)-2,3-Dihydroxy-3-methylpentanoate + NADP+ <=> (R)-3-Hydroxy-3-methyl-2-oxopentanoate + NADPH + H+ (R05068, EC 1.1.1.86). Catalysed by ketol-acid reductoisomerase: AAT16_05200.
Step 9: (R)-2,3-Dihydroxy-3-methylpentanoate <=> (S)-3-Methyl-2-oxopentanoic acid. (R)-2,3-Dihydroxy-3-methylpentanoate <=> (S)-3-Methyl-2-oxopentanoic acid + H2O (R05070, EC 4.2.1.9). Catalysed by dihydroxy-acid dehydratase: AAT16_05185.
Step 10: (S)-3-Methyl-2-oxopentanoic acid <=> L-Isoleucine. L-Isoleucine + 2-Oxoglutarate <=> (S)-3-Methyl-2-oxopentanoic acid + L-Glutamate (R02199, EC 2.6.1.42). Catalysed by branched-chain amino acid aminotransferase: AAT16_12285.

## Riboflavin biosynthesis, plants and bacteria, GTP => riboflavin/FMN/FAD (module M00125, complete in this genome)
Step 1: GTP <=> 2,5-Diamino-6-(5-phospho-D-ribosylamino)pyrimidin-4(3H)-one. GTP + 4 H2O <=> Formate + 2,5-Diamino-6-(5-phospho-D-ribosylamino)pyrimidin-4(3H)-one + 2 Orthophosphate (R00425, EC 3.5.4.25). Catalysed by 3,4-dihydroxy 2-butanone 4-phosphate synthase / GTP cyclohydrolase II: AAT16_02540.
Step 2: 2,5-Diamino-6-(5-phospho-D-ribosylamino)pyrimidin-4(3H)-one <=> 5-Amino-6-(5'-phosphoribosylamino)uracil. 2,5-Diamino-6-(5-phospho-D-ribosylamino)pyrimidin-4(3H)-one + H2O <=> 5-Amino-6-(5'-phosphoribosylamino)uracil + Ammonia (R03459, EC 3.5.4.26). Catalysed by diaminohydroxyphosphoribosylaminopyrimidine deaminase / 5-amino-6-(5-phosphoribosylamino)uracil reductase: AAT16_02530.
Step 3: 5-Amino-6-(5'-phosphoribosylamino)uracil <=> 5-Amino-6-(5'-phospho-D-ribitylamino)uracil. 5-Amino-6-(5'-phospho-D-ribitylamino)uracil + NADP+ <=> 5-Amino-6-(5'-phosphoribosylamino)uracil + NADPH + H+ (R03458, EC 1.1.1.193). Catalysed by diaminohydroxyphosphoribosylaminopyrimidine deaminase / 5-amino-6-(5-phosphoribosylamino)uracil reductase: AAT16_02530.
Step 4: 5-Amino-6-(5'-phospho-D-ribitylamino)uracil <=> 5-Amino-6-(1-D-ribitylamino)uracil. 5-Amino-6-(5'-phospho-D-ribitylamino)uracil + H2O <=> 5-Amino-6-(1-D-ribitylamino)uracil + Orthophosphate (R07280, EC 3.1.3.104). Catalysed by 5-amino-6-(5-phospho-D-ribitylamino)uracil phosphatase: AAT16_03310.
Step 5: New starting compound: D-Ribulose 5-phosphate <=> L-3,4-Dihydroxybutan-2-one 4-phosphate. D-Ribulose 5-phosphate <=> L-3,4-Dihydroxybutan-2-one 4-phosphate + Formate (R07281, EC 4.1.99.12). Catalysed by 3,4-dihydroxy 2-butanone 4-phosphate synthase / GTP cyclohydrolase II: AAT16_02540.
Step 6: 5-Amino-6-(1-D-ribitylamino)uracil + L-3,4-Dihydroxybutan-2-one 4-phosphate <=> 6,7-Dimethyl-8-(D-ribityl)lumazine. 5-Amino-6-(1-D-ribitylamino)uracil + L-3,4-Dihydroxybutan-2-one 4-phosphate <=> 6,7-Dimethyl-8-(D-ribityl)lumazine + 2 H2O + Orthophosphate (R04457, EC 2.5.1.78). Catalysed by 6,7-dimethyl-8-ribityllumazine synthase: AAT16_02545.
Step 7: 6,7-Dimethyl-8-(D-ribityl)lumazine <=> Riboflavin. 2 6,7-Dimethyl-8-(D-ribityl)lumazine <=> Riboflavin + 5-Amino-6-(1-D-ribitylamino)uracil (R00066, EC 2.5.1.9). Catalysed by riboflavin synthase: AAT16_02535.
Step 8: Riboflavin <=> FMN. ATP + Riboflavin <=> ADP + FMN (R00549, EC 2.7.1.26). Catalysed by riboflavin kinase / FMN adenylyltransferase: AAT16_05905.
Step 9: FMN <=> FAD. ATP + FMN <=> Diphosphate + FAD (R00161, EC 2.7.7.2). Catalysed by riboflavin kinase / FMN adenylyltransferase: AAT16_05905.

## Menaquinone biosynthesis, chorismate (+ polyprenyl-PP) => menaquinol (module M00116, complete in this genome)
Step 1: Chorismate <=> Isochorismate (R01717, EC 5.4.4.2). Catalysed by menaquinone-specific isochorismate synthase: AAT16_08905.
Step 2: Isochorismate <=> 2-Succinyl-5-enolpyruvyl-6-hydroxy-3-cyclohexene-1-carboxylate. Isochorismate + 2-Oxoglutarate <=> 2-Succinyl-5-enolpyruvyl-6-hydroxy-3-cyclohexene-1-carboxylate + CO2 (R08165, EC 2.2.1.9). Catalysed by 2-succinyl-5-enolpyruvyl-6-hydroxy-3-cyclohexene-1-carboxylate synthase: AAT16_08900.
Step 3: 2-Succinyl-5-enolpyruvyl-6-hydroxy-3-cyclohexene-1-carboxylate <=> (1R,6R)-6-Hydroxy-2-succinylcyclohexa-2,4-diene-1-carboxylate. 2-Succinyl-5-enolpyruvyl-6-hydroxy-3-cyclohexene-1-carboxylate <=> (1R,6R)-6-Hydroxy-2-succinylcyclohexa-2,4-diene-1-carboxylate + Pyruvate (R08166, EC 4.2.99.20). Catalysed by 2-succinyl-6-hydroxy-2,4-cyclohexadiene-1-carboxylate synthase: AAT16_08895.
Step 4: (1R,6R)-6-Hydroxy-2-succinylcyclohexa-2,4-diene-1-carboxylate <=> 2-Succinylbenzoate. 2-Succinylbenzoate + H2O <=> (1R,6R)-6-Hydroxy-2-succinylcyclohexa-2,4-diene-1-carboxylate (R04031, EC 4.2.1.113). Catalysed by o-succinylbenzoate synthase: AAT16_12055.
Step 5: 2-Succinylbenzoate <=> 2-Succinylbenzoyl-CoA. ATP + 2-Succinylbenzoate + CoA <=> AMP + Diphosphate + 2-Succinylbenzoyl-CoA (R04030, EC 6.2.1.26). Catalysed by o-succinylbenzoate---CoA ligase: AAT16_08885.
Step 6: 2-Succinylbenzoyl-CoA <=> 1,4-Dihydroxy-2-naphthoyl-CoA. 2-Succinylbenzoyl-CoA <=> 1,4-Dihydroxy-2-naphthoyl-CoA + H2O (R07263, EC 4.1.3.36). Catalysed by naphthoate synthase: AAT16_08890.
Step 7: 1,4-Dihydroxy-2-naphthoyl-CoA <=> 1,4-Dihydroxy-2-naphthoate. 1,4-Dihydroxy-2-naphthoyl-CoA + H2O <=> 1,4-Dihydroxy-2-naphthoate + CoA (R07262, EC 3.1.2.28). Catalysed by 1,4-dihydroxy-2-naphthoyl-CoA hydrolase: AAT16_03145.
Step 8: 1,4-Dihydroxy-2-naphthoate + all-trans-Polyprenyl diphosphate <=> Demethylmenaquinol. all-trans-Polyprenyl diphosphate + 1,4-Dihydroxy-2-naphthoate <=> Demethylmenaquinol + Diphosphate + CO2 (R10757, EC 2.5.1.74). Catalysed by 1,4-dihydroxy-2-naphthoate polyprenyltransferase: AAT16_08910.
Step 9: Demethylmenaquinol <=> Menaquinol. Demethylmenaquinol + S-Adenosyl-L-methionine <=> Menaquinol + S-Adenosyl-L-homocysteine (R09736, EC 2.1.1.163). Catalysed by demethylmenaquinone methyltransferase / 2-methoxy-6-polyprenyl-1,4-benzoquinol methylase: AAT16_07430.

## Siroheme biosynthesis, glutamyl-tRNA => siroheme (module M00846, complete in this genome)
Step 1: L-Glutamyl-tRNA(Glu) <=> (S)-4-Amino-5-oxopentanoate. L-Glutamyl-tRNA(Glu) + NADPH + H+ <=> (S)-4-Amino-5-oxopentanoate + tRNA(Glu) + NADP+ (R04109, EC 1.2.1.70). Catalysed by glutamyl-tRNA reductase: AAT16_07975.
Step 2: (S)-4-Amino-5-oxopentanoate <=> 5-Aminolevulinate. 5-Aminolevulinate <=> (S)-4-Amino-5-oxopentanoate (R02272, EC 5.4.3.8). Catalysed by glutamate-1-semialdehyde 2,1-aminomutase: AAT16_07950, AAT16_09835.
Step 3: 5-Aminolevulinate <=> Porphobilinogen. 2 5-Aminolevulinate <=> Porphobilinogen + 2 H2O (R00036, EC 4.2.1.24). Catalysed by porphobilinogen synthase: AAT16_07955.
Step 4: Porphobilinogen <=> Hydroxymethylbilane. 4 Porphobilinogen + H2O <=> Hydroxymethylbilane + 4 Ammonia (R00084, EC 2.5.1.61). Catalysed by hydroxymethylbilane synthase: AAT16_07965.
Step 5: Hydroxymethylbilane <=> Uroporphyrinogen III. Hydroxymethylbilane <=> Uroporphyrinogen III + H2O (R03165, EC 4.2.1.75). Catalysed by uroporphyrinogen-III synthase: AAT16_07960.
Step 6: Uroporphyrinogen III <=> Precorrin 2. 2 S-Adenosyl-L-methionine + Uroporphyrinogen III <=> 2 S-Adenosyl-L-homocysteine + Precorrin 2 (R03194, EC 2.1.1.107). Catalysed by uroporphyrin-III C-methyltransferase: AAT16_00300.
Step 7: Precorrin 2 <=> Sirohydrochlorin. Precorrin 2 + NAD+ <=> Sirohydrochlorin + NADH + H+ (R03947, EC 1.3.1.76). Catalysed by precorrin-2 dehydrogenase: AAT16_00290.
Step 8: Sirohydrochlorin <=> Siroheme. Siroheme + 2 H+ <=> Fe2+ + Sirohydrochlorin (R02864, EC 4.99.1.4). Catalysed by sirohydrochlorin ferrochelatase: AAT16_00295.

## Shikimate pathway, phosphoenolpyruvate + erythrose-4P => chorismate (module M00022, complete in this genome)
Step 1: Phosphoenolpyruvate + D-Erythrose 4-phosphate <=> 2-Dehydro-3-deoxy-D-arabino-heptonate 7-phosphate. Phosphoenolpyruvate + D-Erythrose 4-phosphate + H2O <=> 2-Dehydro-3-deoxy-D-arabino-heptonate 7-phosphate + Orthophosphate (R01826, EC 2.5.1.54). Catalysed by 3-deoxy-7-phosphoheptulonate synthase: AAT16_00985; 3-deoxy-7-phosphoheptulonate synthase / chorismate mutase: AAT16_08690.
Step 2: 2-Dehydro-3-deoxy-D-arabino-heptonate 7-phosphate <=> 3-Dehydroquinate. 2-Dehydro-3-deoxy-D-arabino-heptonate 7-phosphate <=> 3-Dehydroquinate + Orthophosphate (R03083, EC 4.2.3.4). Catalysed by 3-dehydroquinate synthase: AAT16_07450.
Step 3: 3-Dehydroquinate <=> 3-Dehydroshikimate. 3-Dehydroquinate <=> 3-Dehydroshikimate + H2O (R03084, EC 4.2.1.10). Catalysed by 3-dehydroquinate dehydratase I: AAT16_02825.
Step 4: 3-Dehydroshikimate <=> Shikimate. Shikimate + NADP+ <=> 3-Dehydroshikimate + NADPH + H+ (R02413, EC 1.1.1.25). Catalysed by shikimate dehydrogenase: AAT16_06655.
Step 5: Shikimate <=> Shikimate 3-phosphate. ATP + Shikimate <=> ADP + Shikimate 3-phosphate (R02412, EC 2.7.1.71). Catalysed by shikimate kinase: AAT16_07100.
Step 6: Shikimate 3-phosphate <=> 5-O-(1-Carboxyvinyl)-3-phosphoshikimate. Phosphoenolpyruvate + Shikimate 3-phosphate <=> Orthophosphate + 5-O-(1-Carboxyvinyl)-3-phosphoshikimate (R03460, EC 2.5.1.19). Catalysed by 3-phosphoshikimate 1-carboxyvinyltransferase: AAT16_07455.
Step 7: 5-O-(1-Carboxyvinyl)-3-phosphoshikimate <=> Chorismate. 5-O-(1-Carboxyvinyl)-3-phosphoshikimate <=> Chorismate + Orthophosphate (R01714, EC 4.2.3.5). Catalysed by chorismate synthase: AAT16_07445.

## Threonine biosynthesis, aspartate => homoserine => threonine (module M00018, complete in this genome)
Step 1: L-Aspartate <=> 4-Phospho-L-aspartate. ATP + L-Aspartate <=> ADP + 4-Phospho-L-aspartate (R00480, EC 2.7.2.4). Catalysed by aspartate kinase: AAT16_06555, AAT16_07775.
Step 2: 4-Phospho-L-aspartate <=> L-Aspartate 4-semialdehyde. L-Aspartate 4-semialdehyde + Orthophosphate + NADP+ <=> 4-Phospho-L-aspartate + NADPH + H+ (R02291, EC 1.2.1.11). Catalysed by aspartate-semialdehyde dehydrogenase: AAT16_07770.
Step 3: L-Aspartate 4-semialdehyde <=> L-Homoserine. L-Homoserine + NAD+ <=> L-Aspartate 4-semialdehyde + NADH + H+ (R01773, EC 1.1.1.3). Catalysed by homoserine dehydrogenase: AAT16_06560. Alternatively: L-Homoserine + NADP+ <=> L-Aspartate 4-semialdehyde + NADPH + H+ (R01775, EC 1.1.1.3). Catalysed by homoserine dehydrogenase: AAT16_06560.
Step 4: L-Homoserine <=> O-Phospho-L-homoserine. ATP + L-Homoserine <=> ADP + O-Phospho-L-homoserine (R01771, EC 2.7.1.39). Catalysed by homoserine kinase: AAT16_06570.
Step 5: O-Phospho-L-homoserine <=> L-Threonine. O-Phospho-L-homoserine + H2O <=> L-Threonine + Orthophosphate (R01466, EC 4.2.3.1). Catalysed by threonine synthase: AAT16_03010, AAT16_06565.

## Pantothenate biosynthesis, valine/L-aspartate => pantothenate (module M00119, complete in this genome)
Step 1: L-Valine <=> 3-Methyl-2-oxobutanoic acid. Reaction R01214 (AAT16_12285), as in step 5 of module M00019.
Step 2: 3-Methyl-2-oxobutanoic acid <=> 2-Dehydropantoate. 5,10-Methylenetetrahydrofolate + 3-Methyl-2-oxobutanoic acid + H2O <=> Tetrahydrofolate + 2-Dehydropantoate (R01226, EC 2.1.2.11). Catalysed by 3-methyl-2-oxobutanoate hydroxymethyltransferase: AAT16_06100.
Step 3: 2-Dehydropantoate <=> (R)-Pantoate. (R)-Pantoate + NADP+ <=> 2-Dehydropantoate + NADPH + H+ (R02472, EC 1.1.1.169). Catalysed by 2-dehydropantoate 2-reductase: AAT16_06095.
Step 4: New starting compound: L-Aspartate <=> beta-Alanine. L-Aspartate <=> beta-Alanine + CO2 (R00489, EC 4.1.1.11). Catalysed by aspartate 1-decarboxylase: AAT16_06110.
Step 5: (R)-Pantoate + beta-Alanine <=> Pantothenate. ATP + (R)-Pantoate + beta-Alanine <=> AMP + Diphosphate + Pantothenate (R02473, EC 6.3.2.1). Catalysed by pantoate--beta-alanine ligase: AAT16_06105.

## Leucine biosynthesis, 2-oxoisovalerate => 2-oxoisocaproate (module M00432, complete in this genome)
Step 1: 3-Methyl-2-oxobutanoic acid + Acetyl-CoA <=> alpha-Isopropylmalate. alpha-Isopropylmalate + CoA <=> Acetyl-CoA + 3-Methyl-2-oxobutanoic acid + H2O (R01213, EC 2.3.3.13). Catalysed by 2-isopropylmalate synthase: AAT16_05205.
Step 2: alpha-Isopropylmalate <=> (2R,3S)-3-Isopropylmalate. alpha-Isopropylmalate <=> 2-Isopropylmaleate + H2O (R03968, EC 4.2.1.33). Catalysed by 3-isopropylmalate/(R)-2-methylmalate dehydratase large subunit: AAT16_05215; 3-isopropylmalate/(R)-2-methylmalate dehydratase small subunit: AAT16_05220. Then: (2R,3S)-3-Isopropylmalate <=> 2-Isopropylmaleate + H2O (R04001, EC 4.2.1.33). Catalysed by 3-isopropylmalate/(R)-2-methylmalate dehydratase large subunit: AAT16_05215; 3-isopropylmalate/(R)-2-methylmalate dehydratase small subunit: AAT16_05220.
Step 3: (2R,3S)-3-Isopropylmalate => 4-Methyl-2-oxopentanoate. (2R,3S)-3-Isopropylmalate + NAD+ <=> (2S)-2-Isopropyl-3-oxosuccinate + NADH + H+ (R04426, EC 1.1.1.85). Catalysed by 3-isopropylmalate dehydrogenase: AAT16_05210. Then: 4-Methyl-2-oxopentanoate + CO2 <=> (2S)-2-Isopropyl-3-oxosuccinate (R01652). Non-enzymatic.

## Cysteine biosynthesis, serine => cysteine (module M00021, complete in this genome)
Step 1: L-Serine <=> O-Acetyl-L-serine. L-Serine + Acetyl-CoA <=> O-Acetyl-L-serine + CoA (R00586, EC 2.3.1.30). Catalysed by serine O-acetyltransferase: AAT16_13400.
Step 2: O-Acetyl-L-serine + Hydrogen sulfide <=> L-Cysteine. O-Acetyl-L-serine + Hydrogen sulfide <=> L-Cysteine + Acetate (R00897, EC 2.5.1.47). Catalysed by cysteine synthase: AAT16_10145, AAT16_13640.

## Histidine biosynthesis, PRPP => histidine (module M00026, partly present)
Step 1: 5-Phospho-alpha-D-ribose 1-diphosphate <=> 1-(5-Phospho-D-ribosyl)-ATP. 1-(5-Phospho-D-ribosyl)-ATP + Diphosphate <=> ATP + 5-Phospho-alpha-D-ribose 1-diphosphate (R01071, EC 2.4.2.17). Catalysed by ATP phosphoribosyltransferase: AAT16_13480.
Step 2: 1-(5-Phospho-D-ribosyl)-ATP <=> Phosphoribosyl-AMP. 1-(5-Phospho-D-ribosyl)-ATP + H2O <=> Phosphoribosyl-AMP + Diphosphate (R04035, EC 3.6.1.31). Catalysed by phosphoribosyl-AMP cyclohydrolase / phosphoribosyl-ATP pyrophosphohydrolase: AAT16_13515.
Step 3: Phosphoribosyl-AMP <=> 5-(5-Phospho-D-ribosylaminoformimino)-1-(5-phosphoribosyl)-imidazole-4-carboxamide. Phosphoribosyl-AMP + H2O <=> 5-(5-Phospho-D-ribosylaminoformimino)-1-(5-phosphoribosyl)-imidazole-4-carboxamide (R04037, EC 3.5.4.19). Catalysed by phosphoribosyl-AMP cyclohydrolase / phosphoribosyl-ATP pyrophosphohydrolase: AAT16_13515.
Step 4: 5-(5-Phospho-D-ribosylaminoformimino)-1-(5-phosphoribosyl)-imidazole-4-carboxamide <=> N-(5'-Phospho-D-1'-ribulosylformimino)-5-amino-1-(5''-phospho-D-ribosyl)-4-imidazolecarboxamide (R04640, EC 5.3.1.16). Catalysed by phosphoribosylformimino-5-aminoimidazole carboxamide ribotide isomerase: AAT16_13505.
Step 5: N-(5'-Phospho-D-1'-ribulosylformimino)-5-amino-1-(5''-phospho-D-ribosyl)-4-imidazolecarboxamide <=> D-erythro-1-(Imidazol-4-yl)glycerol 3-phosphate. N-(5'-Phospho-D-1'-ribulosylformimino)-5-amino-1-(5''-phospho-D-ribosyl)-4-imidazolecarboxamide + L-Glutamine <=> D-erythro-1-(Imidazol-4-yl)glycerol 3-phosphate + 1-(5'-Phosphoribosyl)-5-amino-4-imidazolecarboxamide + L-Glutamate (R04558, EC 4.3.2.10). Catalysed by imidazole glycerol-phosphate synthase subunit HisF: AAT16_13510; imidazole glycerol-phosphate synthase subunit HisH: hisH (AAT16_13500).
Step 6: D-erythro-1-(Imidazol-4-yl)glycerol 3-phosphate <=> 3-(Imidazol-4-yl)-2-oxopropyl phosphate. D-erythro-1-(Imidazol-4-yl)glycerol 3-phosphate <=> 3-(Imidazol-4-yl)-2-oxopropyl phosphate + H2O (R03457, EC 4.2.1.19). Catalysed by imidazoleglycerol-phosphate dehydratase: AAT16_13495.
Step 7: 3-(Imidazol-4-yl)-2-oxopropyl phosphate <=> L-Histidinol phosphate. L-Histidinol phosphate + 2-Oxoglutarate <=> 3-(Imidazol-4-yl)-2-oxopropyl phosphate + L-Glutamate (R03243, EC 2.6.1.9). Catalysed by histidinol-phosphate aminotransferase: AAT16_13490.
Step 8: L-Histidinol phosphate <=> L-Histidinol. Reaction R03013. No gene is listed for this step.
Step 9: L-Histidinol <=> L-Histidinal. L-Histidinol + NAD+ <=> L-Histidinal + NADH + H+ (R03012, EC 1.1.1.23). Catalysed by histidinol dehydrogenase: AAT16_13485.
Step 10: L-Histidinal <=> L-Histidine. L-Histidinal + H2O + NAD+ <=> L-Histidine + NADH + H+ (R01163, EC 1.1.1.23). Catalysed by histidinol dehydrogenase: AAT16_13485.

## Heme biosynthesis, plants and bacteria, glutamate => heme (module M00121, partly present)
Step 1: L-Glutamate <=> L-Glutamyl-tRNA(Glu). Reaction R05578. No gene is listed for this step.
Step 2: L-Glutamyl-tRNA(Glu) <=> (S)-4-Amino-5-oxopentanoate. Reaction R04109 (AAT16_07975), as in step 1 of module M00846.
Step 3: (S)-4-Amino-5-oxopentanoate <=> 5-Aminolevulinate. Reaction R02272 (AAT16_07950, AAT16_09835), as in step 2 of module M00846.
Step 4: 5-Aminolevulinate <=> Porphobilinogen. Reaction R00036 (AAT16_07955), as in step 3 of module M00846.
Step 5: Porphobilinogen <=> Hydroxymethylbilane. Reaction R00084 (AAT16_07965), as in step 4 of module M00846.
Step 6: Hydroxymethylbilane <=> Uroporphyrinogen III. Reaction R03165 (AAT16_07960), as in step 5 of module M00846.
Step 7: Uroporphyrinogen III <=> Coproporphyrinogen III. Uroporphyrinogen III <=> Coproporphyrinogen III + 4 CO2 (R03197, EC 4.1.1.37). Catalysed by uroporphyrinogen decarboxylase: AAT16_09475.
Step 8: Coproporphyrinogen III <=> Protoporphyrinogen IX. Reaction R03220 or R06895. No gene is listed for this step.
Step 9: Protoporphyrinogen IX <=> Protoporphyrin. Protoporphyrinogen IX + 3 Oxygen <=> Protoporphyrin + 3 Hydrogen peroxide (R03222, EC 1.3.3.4). Catalysed by protoporphyrinogen/coproporphyrinogen III oxidase: AAT16_09465.
Step 10: Protoporphyrin <=> Heme. Protoporphyrin + Fe2+ <=> Heme + 2 H+ (R00310, EC 4.98.1.1). Catalysed by protoporphyrin/coproporphyrin ferrochelatase: AAT16_09470.

## C5 isoprenoid biosynthesis, non-mevalonate pathway (module M00096, partly present)
Step 1: D-Glyceraldehyde 3-phosphate + Pyruvate <=> 1-Deoxy-D-xylulose 5-phosphate. Pyruvate + D-Glyceraldehyde 3-phosphate <=> 1-Deoxy-D-xylulose 5-phosphate + CO2 (R05636, EC 2.2.1.7). Catalysed by 1-deoxy-D-xylulose-5-phosphate synthase: AAT16_07195.
Step 2: 1-Deoxy-D-xylulose 5-phosphate <=> 2-C-Methyl-D-erythritol 4-phosphate. 2-C-Methyl-D-erythritol 4-phosphate + NADP+ <=> 1-Deoxy-D-xylulose 5-phosphate + NADPH + H+ (R05688, EC 1.1.1.267). Catalysed by 1-deoxy-D-xylulose-5-phosphate reductoisomerase: AAT16_05850.
Step 3: 2-C-Methyl-D-erythritol 4-phosphate <=> 4-(Cytidine 5'-diphospho)-2-C-methyl-D-erythritol. 2-C-Methyl-D-erythritol 4-phosphate + CTP <=> 4-(Cytidine 5'-diphospho)-2-C-methyl-D-erythritol + Diphosphate (R05633, EC 2.7.7.60). Catalysed by 2-C-methyl-D-erythritol 4-phosphate cytidylyltransferase: AAT16_13415.
Step 4: 4-(Cytidine 5'-diphospho)-2-C-methyl-D-erythritol <=> 2-Phospho-4-(cytidine 5'-diphospho)-2-C-methyl-D-erythritol. 4-(Cytidine 5'-diphospho)-2-C-methyl-D-erythritol + ATP <=> 2-Phospho-4-(cytidine 5'-diphospho)-2-C-methyl-D-erythritol + ADP (R05634, EC 2.7.1.148). Catalysed by 4-diphosphocytidyl-2-C-methyl-D-erythritol kinase: ipk (AAT16_13725).
Step 5: 2-Phospho-4-(cytidine 5'-diphospho)-2-C-methyl-D-erythritol <=> 2-C-Methyl-D-erythritol 2,4-cyclodiphosphate. 2-Phospho-4-(cytidine 5'-diphospho)-2-C-methyl-D-erythritol <=> 2-C-Methyl-D-erythritol 2,4-cyclodiphosphate + CMP (R05637, EC 4.6.1.12). Catalysed by 2-C-methyl-D-erythritol 2,4-cyclodiphosphate synthase: AAT16_13410.
Step 6: 2-C-Methyl-D-erythritol 2,4-cyclodiphosphate <=> 1-Hydroxy-2-methyl-2-butenyl 4-diphosphate. 2-C-Methyl-D-erythritol 2,4-cyclodiphosphate + 2 Reduced ferredoxin <=> 1-Hydroxy-2-methyl-2-butenyl 4-diphosphate + H2O + 2 Oxidized ferredoxin (R08689, EC 1.17.7.1). Catalysed by (E)-4-hydroxy-3-methylbut-2-enyl-diphosphate synthase: AAT16_06970. Alternatively: 1-Hydroxy-2-methyl-2-butenyl 4-diphosphate + H2O + Oxidized flavodoxin <=> 2-C-Methyl-D-erythritol 2,4-cyclodiphosphate + Reduced flavodoxin (R10859, EC 1.17.7.3). Catalysed by (E)-4-hydroxy-3-methylbut-2-enyl-diphosphate synthase: AAT16_06970.
Step 7: 1-Hydroxy-2-methyl-2-butenyl 4-diphosphate <=> Isopentenyl diphosphate. 1-Hydroxy-2-methyl-2-butenyl 4-diphosphate + 2 Reduced ferredoxin + 2 H+ <=> Isopentenyl diphosphate + 2 Oxidized ferredoxin + H2O (R05884, EC 1.17.7.4). Catalysed by 4-hydroxy-3-methylbut-2-en-1-yl diphosphate reductase: AAT16_06940.
Step 8: Isopentenyl diphosphate <=> Dimethylallyl diphosphate. Reaction R01123. No gene is listed for this step.

## Lysine biosynthesis, DAP aminotransferase pathway, aspartate => lysine (module M00527, partly present)
Step 1: L-Aspartate <=> 4-Phospho-L-aspartate. Reaction R00480 (AAT16_06555, AAT16_07775), as in step 1 of module M00018.
Step 2: 4-Phospho-L-aspartate <=> L-Aspartate 4-semialdehyde. Reaction R02291 (AAT16_07770), as in step 2 of module M00018.
Step 3: L-Aspartate 4-semialdehyde <=> (2S,4S)-4-Hydroxy-2,3,4,5-tetrahydrodipicolinate. L-Aspartate 4-semialdehyde + Pyruvate <=> (2S,4S)-4-Hydroxy-2,3,4,5-tetrahydrodipicolinate + H2O (R10147, EC 4.3.3.7). Catalysed by 4-hydroxy-tetrahydrodipicolinate synthase: AAT16_07765, AAT16_12585, AAT16_12670.
Step 4: (2S,4S)-4-Hydroxy-2,3,4,5-tetrahydrodipicolinate <=> 2,3,4,5-Tetrahydrodipicolinate. 2,3,4,5-Tetrahydrodipicolinate + NAD+ + H2O <=> (2S,4S)-4-Hydroxy-2,3,4,5-tetrahydrodipicolinate + NADH + H+ (R04198, EC 1.17.1.8). Catalysed by 4-hydroxy-tetrahydrodipicolinate reductase: AAT16_07760. Alternatively: 2,3,4,5-Tetrahydrodipicolinate + NADP+ + H2O <=> (2S,4S)-4-Hydroxy-2,3,4,5-tetrahydrodipicolinate + NADPH + H+ (R04199, EC 1.17.1.8). Catalysed by 4-hydroxy-tetrahydrodipicolinate reductase: AAT16_07760.
Step 5: 2,3,4,5-Tetrahydrodipicolinate <=> LL-2,6-Diaminoheptanedioate. Reaction R07613. No gene is listed for this step.
Step 6: LL-2,6-Diaminoheptanedioate <=> meso-2,6-Diaminoheptanedioate. Reaction R02735. No gene is listed for this step.
Step 7: meso-2,6-Diaminoheptanedioate <=> L-Lysine. meso-2,6-Diaminoheptanedioate <=> L-Lysine + CO2 (R00451, EC 4.1.1.20). Catalysed by diaminopimelate decarboxylase: AAT16_07740.

## Tryptophan biosynthesis, chorismate => tryptophan (module M00023, partly present)
Step 1: Chorismate <=> Anthranilate. Chorismate + Ammonia <=> Anthranilate + Pyruvate + H2O (R00985, EC 4.1.3.27). Catalysed by anthranilate synthase component I: AAT16_09575. Alternatively: Chorismate + L-Glutamine <=> Anthranilate + Pyruvate + L-Glutamate (R00986, EC 4.1.3.27). Catalysed by anthranilate synthase component I: AAT16_09575.
Step 2: Anthranilate <=> N-(5-Phospho-D-ribosyl)anthranilate. N-(5-Phospho-D-ribosyl)anthranilate + Diphosphate <=> Anthranilate + 5-Phospho-alpha-D-ribose 1-diphosphate (R01073, EC 2.4.2.18). Catalysed by anthranilate phosphoribosyltransferase: AAT16_03225.
Step 3: N-(5-Phospho-D-ribosyl)anthranilate <=> 1-(2-Carboxyphenylamino)-1-deoxy-D-ribulose 5-phosphate (R03509, EC 5.3.1.24). Catalysed by phosphoribosylanthranilate isomerase: AAT16_03235.
Step 4: 1-(2-Carboxyphenylamino)-1-deoxy-D-ribulose 5-phosphate <=> Indoleglycerol phosphate. 1-(2-Carboxyphenylamino)-1-deoxy-D-ribulose 5-phosphate <=> Indoleglycerol phosphate + CO2 + H2O (R03508, EC 4.1.1.48). Catalysed by indole-3-glycerol phosphate synthase: AAT16_03230.
Step 5: Indoleglycerol phosphate <=> L-Tryptophan. L-Serine + Indoleglycerol phosphate <=> L-Tryptophan + D-Glyceraldehyde 3-phosphate + H2O (R02722, EC 4.2.1.20). Catalysed by tryptophan synthase alpha chain: AAT16_03245; tryptophan synthase beta chain: AAT16_03240.

## Ornithine-ammonia cycle (module M00978, partly present)
Step 1: Ammonia <=> L-Glutamine. ATP + L-Glutamate + Ammonia <=> ADP + Orthophosphate + L-Glutamine (R00253, EC 6.3.1.2). Catalysed by glutamine synthetase: AAT16_01110, AAT16_12450, AAT16_12495.
Step 2: L-Glutamine <=> Carbamoyl phosphate. 2 ATP + L-Glutamine + HCO3- + H2O <=> 2 ADP + Orthophosphate + L-Glutamate + Carbamoyl phosphate (R00575, EC 6.3.5.5). Catalysed by carbamoyl-phosphate synthase large subunit: AAT16_05505; carbamoyl-phosphate synthase small subunit: AAT16_05500.
Step 3: Carbamoyl phosphate <=> L-Citrulline. Carbamoyl phosphate + L-Ornithine <=> Orthophosphate + L-Citrulline (R01398, EC 2.1.3.3). Catalysed by ornithine carbamoyltransferase: AAT16_00970.
Step 4: L-Citrulline <=> N-(L-Arginino)succinate. ATP + L-Citrulline + L-Aspartate <=> AMP + Diphosphate + N-(L-Arginino)succinate (R01954, EC 6.3.4.5). Catalysed by argininosuccinate synthase: AAT16_07045.
Step 5: N-(L-Arginino)succinate <=> L-Arginine. N-(L-Arginino)succinate <=> Fumarate + L-Arginine (R01086, EC 4.3.2.1). Catalysed by argininosuccinate lyase: AAT16_07050.
Step 6: L-Arginine <=> CO2 + Ammonia. Reaction R13308. No gene is listed for this step.

## Glyoxylate cycle (module M00012, partly present)
Step 1: Acetyl-CoA + Oxaloacetate <=> Citrate. Citrate + CoA <=> Acetyl-CoA + H2O + Oxaloacetate (R00351, EC 2.3.3.5). Catalysed by 2-methylcitrate synthase: AAT16_08325.
Step 2: Citrate <=> cis-Aconitate. Citrate <=> cis-Aconitate + H2O (R01325, EC 4.2.1.3). Catalysed by aconitate hydratase A / 2-methylisocitrate dehydratase: AAT16_07905.
Step 3: cis-Aconitate <=> Isocitrate. Isocitrate <=> cis-Aconitate + H2O (R01900, EC 4.2.1.3). Catalysed by aconitate hydratase A / 2-methylisocitrate dehydratase: AAT16_07905.
Step 4: Isocitrate <=> Glyoxylate. Reaction R00479. No gene is listed for this step.
Step 5: Acetyl-CoA + Glyoxylate => (S)-Malate. Reaction R00472 or R00473 then R10612. No gene is listed for this step.
Step 6: (S)-Malate <=> Oxaloacetate. (S)-Malate + NAD+ <=> Oxaloacetate + NADH + H+ (R00342, EC 1.1.1.37). Catalysed by malate dehydrogenase: AAT16_08315.

## Phenylalanine biosynthesis, chorismate => phenylpyruvate => phenylalanine (module M00024, partly present)
Step 1: Chorismate <=> Prephenate (R01715, EC 5.4.99.5). Catalysed by chorismate mutase: AAT16_00990; 3-deoxy-7-phosphoheptulonate synthase / chorismate mutase: AAT16_08690; chorismate mutase / prephenate dehydratase: AAT16_11150.
Step 2: Prephenate <=> Phenylpyruvate. Prephenate <=> Phenylpyruvate + H2O + CO2 (R01373, EC 4.2.1.51). Catalysed by chorismate mutase / prephenate dehydratase: AAT16_11150.
Step 3: Phenylpyruvate <=> L-Phenylalanine. L-Phenylalanine + 2-Oxoglutarate <=> Phenylpyruvate + L-Glutamate (R00694, EC 2.6.1.1, 2.6.1.9). Catalysed by aspartate aminotransferase: AAT16_07530; histidinol-phosphate aminotransferase: AAT16_13490.

## C10-C20 isoprenoid biosynthesis, bacteria (module M00364, partly present)
Step 1: Dimethylallyl diphosphate + Isopentenyl diphosphate <=> Geranyl diphosphate. Dimethylallyl diphosphate + Isopentenyl diphosphate <=> Diphosphate + Geranyl diphosphate (R01658, EC 2.5.1.1). Catalysed by geranylgeranyl diphosphate synthase, type II: AAT16_07190.
Step 2: Geranyl diphosphate + Isopentenyl diphosphate <=> trans,trans-Farnesyl diphosphate. Geranyl diphosphate + Isopentenyl diphosphate <=> Diphosphate + trans,trans-Farnesyl diphosphate (R02003, EC 2.5.1.10). Catalysed by geranylgeranyl diphosphate synthase, type II: AAT16_07190.
Step 3: trans,trans-Farnesyl diphosphate + Isopentenyl diphosphate <=> Geranylgeranyl diphosphate. trans,trans-Farnesyl diphosphate + Isopentenyl diphosphate <=> Diphosphate + Geranylgeranyl diphosphate (R02061, EC 2.5.1.29). Catalysed by geranylgeranyl diphosphate synthase, type II: AAT16_07190.

## Trehalose biosynthesis, D-glucose-1P => trehalose (module M00565, partly present)
Step 1: D-Glucose 1-phosphate <=> ADP-glucose. ATP + D-Glucose 1-phosphate <=> Diphosphate + ADP-glucose (R00948, EC 2.7.7.27). Catalysed by glucose-1-phosphate adenylyltransferase: glgC (AAT16_05545), AAT16_05550.
Step 2: ADP-glucose <=> Amylose. ADP-glucose + Amylose <=> ADP + Amylose (R02421, EC 2.4.1.21). Catalysed by starch synthase: AAT16_05555.
Step 3: Amylose <=> Starch (R02110, EC 2.4.1.18). Catalysed by 1,4-alpha-glucan branching enzyme: AAT16_05540.
Step 4: Starch <=> Maltodextrin. Reaction R11261. No gene is listed for this step.
Step 5: Maltodextrin <=> 1-alpha-D-[(1->4)-alpha-D-Glucosyl](n-1)-alpha-D-glucopyranoside. Reaction R01824. No gene is listed for this step.
Step 6: 1-alpha-D-[(1->4)-alpha-D-Glucosyl](n-1)-alpha-D-glucopyranoside <=> alpha,alpha-Trehalose. Reaction R11256. No gene is listed for this step.

## Further reactions
* 3-Oxo-OPC8-CoA <=> OPC6-CoA. OPC6-CoA + Acetyl-CoA <=> CoA + 3-Oxo-OPC8-CoA (R07891, EC 2.3.1.16). Catalysed by acetyl-CoA acyltransferase: AAT16_08930.
* 3-Oxo-OPC6-CoA <=> OPC4-CoA. OPC4-CoA + Acetyl-CoA <=> CoA + 3-Oxo-OPC6-CoA (R07895, EC 2.3.1.16). Catalysed by acetyl-CoA acyltransferase: AAT16_08930.
* 3-Oxo-OPC4-CoA <=> (+)-7-Isojasmonic acid CoA. (+)-7-Isojasmonic acid CoA + Acetyl-CoA <=> CoA + 3-Oxo-OPC4-CoA (R07899, EC 2.3.1.16). Catalysed by acetyl-CoA acyltransferase: AAT16_08930.
* Acetyl-CoA <=> Acetoacetyl-CoA. 2 Acetyl-CoA <=> CoA + Acetoacetyl-CoA (R00238, EC 2.3.1.16). Catalysed by acetyl-CoA acyltransferase: AAT16_08930.
* 2-Phosphoglycolate <=> Glycolate. 2-Phosphoglycolate + H2O <=> Glycolate + Orthophosphate (R01334, EC 3.1.3.18). Catalysed by phosphoglycolate phosphatase: AAT16_13280.
* Hydrogen peroxide <=> Oxygen. 2 Hydrogen peroxide <=> Oxygen + 2 H2O (R00009, EC 1.11.1.6). Catalysed by catalase: AAT16_11510, AAT16_12015.
* Glycine <=> L-Serine. 5,10-Methylenetetrahydrofolate + Glycine + H2O <=> Tetrahydrofolate + L-Serine (R00945, EC 2.1.2.1). Catalysed by glycine hydroxymethyltransferase: AAT16_11715.
* Hydroxypyruvate <=> D-Glycerate. D-Glycerate + NAD+ <=> Hydroxypyruvate + NADH + H+ (R01388, EC 1.1.1.26). Catalysed by glyoxylate reductase: AAT16_03095.
* Glycine <=> Ammonia. Glycine + Tetrahydrofolate + NAD+ <=> 5,10-Methylenetetrahydrofolate + Ammonia + CO2 + NADH + H+ (R01221, EC 1.4.1.27). Catalysed by glycine cleavage system P protein (glycine dehydrogenase) subunit 1: AAT16_07110; glycine cleavage system P protein (glycine dehydrogenase) subunit 2: AAT16_07115; dihydrolipoyl dehydrogenase: AAT16_05160, AAT16_07235; glycine cleavage system T protein (aminomethyltransferase): AAT16_07105; glycine cleavage system H protein: AAT16_02840.
* 2-Methoxy-6-all-trans-polyprenyl-1,4-benzoquinol <=> 5-Methoxy-2-methyl-3-(all-trans-polyprenyl)benzene-1,4-diol. S-Adenosyl-L-methionine + 2-Methoxy-6-all-trans-polyprenyl-1,4-benzoquinol <=> S-Adenosyl-L-homocysteine + 5-Methoxy-2-methyl-3-(all-trans-polyprenyl)benzene-1,4-diol (R09737, EC 2.1.1.201). Catalysed by demethylmenaquinone methyltransferase / 2-methoxy-6-polyprenyl-1,4-benzoquinol methylase: AAT16_07430.
* D-Fructose 6-phosphate <=> D-Mannose 6-phosphate. D-Mannose 6-phosphate <=> D-Fructose 6-phosphate (R00772, EC 5.3.1.8). Catalysed by mannose-6-phosphate isomerase: AAT16_12870.
* Anthraniloyl-CoA <=> 2-Methylquinolin-4-ol. Anthraniloyl-CoA + 2 Malonyl-CoA <=> 2-Methylquinolin-4-ol + 3 CO2 + 3 CoA (R12049, EC 2.3.1.-). Catalysed by acyl carrier protein: AAT16_05695.
* Indoleglycerol phosphate <=> Indole. Indoleglycerol phosphate <=> Indole + D-Glyceraldehyde 3-phosphate (R02340, EC 4.2.1.20). Catalysed by tryptophan synthase alpha chain: AAT16_03245; tryptophan synthase beta chain: AAT16_03240.
* L-Methionine <=> S-Adenosyl-L-methionine. Orthophosphate + Diphosphate + S-Adenosyl-L-methionine <=> ATP + L-Methionine + H2O (R00177, EC 2.5.1.6). Catalysed by S-adenosylmethionine synthetase: AAT16_08865.
* Fe-coproporphyrin III <=> Heme. Fe-coproporphyrin III + 2 Hydrogen peroxide <=> Heme + 2 CO2 + 4 H2O (R11522, EC 1.3.98.5). Catalysed by hydrogen peroxide-dependent heme synthase: AAT16_13205.
* L-Arogenate <=> L-Phenylalanine. L-Arogenate <=> L-Phenylalanine + H2O + CO2 (R00691, EC 4.2.1.51). Catalysed by chorismate mutase / prephenate dehydratase: AAT16_11150.
* L-Glutamate + L-Cysteine => gamma-L-Glutamyl-L-cysteine. ATP + L-Glutamate + L-Cysteine <=> ADP + Orthophosphate + gamma-L-Glutamyl-L-cysteine (R00894, EC 6.3.2.2). Catalysed by glutamate---cysteine ligase: AAT16_03865.
* trans,trans-Farnesyl diphosphate <=> di-trans,poly-cis-Undecaprenyl diphosphate. trans,trans-Farnesyl diphosphate + 8 Isopentenyl diphosphate <=> di-trans,poly-cis-Undecaprenyl diphosphate + 8 Diphosphate (R06447, EC 2.5.1.31). Catalysed by undecaprenyl diphosphate synthase: AAT16_05840.
* trans,trans-Farnesyl diphosphate <=> all-trans-Heptaprenyl diphosphate. trans,trans-Farnesyl diphosphate + 4 Isopentenyl diphosphate <=> all-trans-Heptaprenyl diphosphate + 4 Diphosphate (R09247, EC 2.5.1.30). Catalysed by heptaprenyl diphosphate synthase component 2: AAT16_07435.
* Acyl-carrier protein + Malonyl-CoA <=> Malonyl-[acyl-carrier protein]. Malonyl-CoA + Acyl-carrier protein <=> CoA + Malonyl-[acyl-carrier protein] (R01626, EC 2.3.1.39). Catalysed by [acyl-carrier-protein] S-malonyltransferase: AAT16_05685.
